1262874.0 (lanl/friendlyNets): Ubiquinone and other terpenoid-quinone biosynthesis
Organism: Eggerthella sp. CAG:1427
12 reactions and 8 genes.
The model file names no subsystems; reactions are grouped by the subsystem or pathway that their identifiers have in BiGG, VMH, KEGG or MetaCyc, so a group may be only a fragment of its pathway.

1. L-Tyrosine:2-oxoglutarate aminotransferase (rxn00527_c0), EC 2.6.1.1, 2.6.1.5, 2.6.1.57
   2-Oxoglutarate + L-Tyrosine <-> L-Glutamate + p-hydroxyphenylpyruvate  (cytosol)
   Genes: CCY05761.1 or CCY05537.1 or CCY05856.1 or CCY05537.1 or CCY05537.1

2. Chorismate hydroxymutase (rxn01258_c0), EC 5.4.4.2, 5.4.99.6
   Chorismate <-> Isochorismate  (cytosol)
   Genes: CCY06260.1 or CCY06260.1

3. 2-succinyl-5-enolpyruvyl-6-hydroxy-3-cyclohexene-1-carboxylate synthase (rxn11702_c0), EC 2.2.1.9
   Isochorismate + 2-Oxoglutarate + H+ -> CO2 + 2-Succinyl-5-enolpyruvyl-6-hydroxy-3-cyclohexene-1-carboxylate  (cytosol)
   Genes: CCY06259.1

4. 2-succinyl-6-hydroxy-2,4-cyclohexadiene-1-carboxylate synthase (rxn11703_c0), EC 4.2.99.20
   2-Succinyl-5-enolpyruvyl-6-hydroxy-3-cyclohexene-1-carboxylate -> SHCHC + Pyruvate  (cytosol)
   Genes: CCY06258.1

5. (1R,6R)-6-hydroxy-2-succinylcyclohexa-2,4-diene-1-carboxylate hydrolyase (2-succinylbenzoate-forming) (rxn02832_c0), EC 4.2.1.113
   SHCHC -> H2O + Succinylbenzoate  (cytosol)

6. O-Succinylbenzoate:CoA ligase (AMP-forming) (rxn02831_c0), EC 6.2.1.26
   Succinylbenzoate + ATP + CoA -> PPi + AMP + H+ + Succinylbenzoyl-CoA  (cytosol)

7. 4-(2-carboxyphenyl)-4-oxobutanoyl-CoA dehydratase (cyclizing) (rxn05024_c0), EC 4.1.3.36
   H+ + Succinylbenzoyl-CoA -> 1,4-Dihydroxy-2-naphthoyl-CoA + H2O  (cytosol)
   Genes: CCY06257.1

8. chorismate pyruvate-lyase (4-hydroxybenzoate-forming) (rxn00966_c0), EC 4.1.3.40
   Chorismate -> 4-Hydroxybenzoate + Pyruvate  (cytosol)

9. all-trans-octaprenyl-diphosphate:4-hydroxybenzoate 3-octaprenyltransferase (rxn03893_c0), EC 2.5.1.-, 2.5.1.39
   4-Hydroxybenzoate + Farnesylfarnesylgeraniol -> 3-Octaprenyl-4-hydroxybenzoate + PPi + H+  (cytosol)

10. rxn03396 (rxn03396_c0), EC 1.14.13.-
   2-Octaprenyl-6-methoxyphenol + NADPH + O2 -> H2O + NADP + H+ + 2-Octaprenyl-6-methoxy-1,4-benzoquinone  (cytosol)

11. rxn03397_c0, EC 2.1.1.201
   2-Octaprenyl-6-methoxy-1,4-benzoquinone + S-Adenosyl-L-methionine -> S-Adenosyl-homocysteine + 2-Octaprenyl-3-methyl-6-methoxy-1,4-benzoquinone + H+  (cytosol)
   Genes: CCY05562.1

12. 2-Octaprenyl-3-methyl-6-methoxy-1,4-benzoquinone ,NADPH2:oxygen oxidoreductase (rxn04139_c0), EC 1.14.13.-
   NADPH + O2 + H+ + 2-Octaprenyl-3-methyl-6-methoxy-1,4-benzoquinone -> 2-Octaprenyl-3-methyl-5-hydroxy-6-methoxy-1,4-benzoquinone + H2O + NADP  (cytosol)

Genes: CCY05562.1, CCY06258.1, CCY05761.1, CCY05537.1, CCY05856.1, CCY06259.1, CCY06257.1, CCY06260.1